A KEGG organism pathway
Organism: Burkholderia plantarii PG1 (Prokaryotes > Bacteria > Betaproteobacteria > Burkholderia)
Genes are placed on KEGG's reference pathway by orthology. The organism may not use every step.

[Reaction sequence 1]
Step 1: D-Glucose 1-phosphate => dTDP-glucose. dTTP + D-Glucose 1-phosphate <=> Diphosphate + dTDP-glucose (R02328, EC 2.7.7.24). Catalysed by glucose-1-phosphate thymidylyltransferase: rmlA (BGL_1c07250), rfbA (BGL_2c19040).
Step 2: dTDP-glucose => dTDP-4-oxo-6-deoxy-D-glucose. dTDP-glucose <=> dTDP-4-oxo-6-deoxy-D-glucose + H2O (R06513, EC 4.2.1.46). Catalysed by dTDP-glucose 4,6-dehydratase: rfbB1 (BGL_1c07240), rfbB (BGL_2c19110).
Step 3: dTDP-4-oxo-6-deoxy-D-glucose <=> dTDP-4-dehydro-beta-L-rhamnose (R06514, EC 5.1.3.13). Catalysed by dTDP-4-dehydrorhamnose 3,5-epimerase: rmlC (BGL_1c07260), rmlC (BGL_2c19100).
Step 4: dTDP-4-dehydro-beta-L-rhamnose => dTDP-L-rhamnose. dTDP-L-rhamnose + NADP+ <=> dTDP-4-dehydro-beta-L-rhamnose + NADPH + H+ (R02777, EC 1.1.1.133). Catalysed by dTDP-4-dehydrorhamnose reductase: rmlD (BGL_1c07270), rmlD (BGL_2c02750).

[Further reactions]
  dTDP-6-deoxy-beta-L-talose <=> dTDP-L-rhamnose (R10279, EC 5.1.3.25). Catalysed by dTDP-L-rhamnose 4-epimerase: BGL_2c19060.

[Compounds on the reference map, across all species]
D-Glucose 1-phosphate; dTDP-4-dehydro-beta-L-rhamnose; dTDP-glucose; dTDP-6-deoxy-beta-L-talose; dTDP-L-rhamnose; dTDP-4-amino-4,6-dideoxy-D-glucose; dTDP-D-glucuronate; dTDP-3,4-dioxo-2,6-dideoxy-D-glucose; dTDP-D-fucose; dTDP-4-dimethylamino-4,6-dideoxy-5-C-methyl-D-allose; dTDP-4-oxo-5-C-methyl-L-rhamnose; dTDP-4-amino-4,6-dideoxy-5-C-methyl-D-allose; dTDP-4-oxo-6-deoxy-D-glucose; dTDP-3-oxo-6-deoxy-D-glucose; dTDP-3-oxo-4,6-dideoxy-D-glucose; dTDP-3-amino-3,4,6-trideoxy-D-glucose; dTDP-D-desosamine; dTDP-6-deoxy-D-allose; dTDP-3-methyl-4-oxo-2,6-dideoxy-L-allose; dTDP-L-mycarose; Maltol; dTDP-L-megosamine; dTDP-L-olivose; dTDP-L-oleandrose; dTDP-4-oxo-2,6-dideoxy-D-glucose; dTDP-3-amino-3,6-dideoxy-D-glucose; dTDP-4-oxo-6-deoxy-D-allose; dTDP-4-oxo-2,6-dideoxy-L-mannose; dTDP-4-oxo-2,6-dideoxy-D-allose; dTDP-D-mycaminose; dTDP-3-amino-2,3,6-trideoxy-4-keto-D-glucose; dTDP-5-dimethyl-L-lyxose; dTDP-3-oxo-2,6-dideoxy-D-glucose; dTDP-2,6-dideoxy-D-kanosamine; dTDP-D-angolosamine; dTDP-4-oxo-2,3,6-trideoxy-D-glucose; dTDP-4-amino-2,3,4,6-tetradeoxy-D-glucose; dTDP-D-forosamine; dTDP-3-methyl-4-oxo-2,6-dideoxy-D-glucose; dTDP-3-amino-3,6-dideoxy-alpha-D-galactopyranose; dTDP-3-dimethylamino-3,6-dideoxy-alpha-D-galactopyranose; dTDP-3-dehydro-6-deoxy-alpha-D-galactopyranose; dTDP-3-acetamido-3,6-dideoxy-alpha-D-galactopyranose; dTDP-alpha-D-fucofuranose; dTDP-3-O-methyl-4-oxo-2,6-dideoxy-L-mannose; dTDP-3-N,N-dimethylamino-2,3,6-trideoxy-4-keto-D-glucose; dTDP-3-N,N-dimethylamino-4-oxo-2,3,6-trideoxy-L-allose; dTDP-4-hydroxyamino-4,6-dideoxy-alpha-D-glucose; dTDP-4-deoxy-4-thio-alpha-D-digitoxose; dTDP-3-O-methyl-beta-L-rhamnose; dTDP-4-oxo-alpha-D-xylose; dTDP-4-oxo-2-deoxy-alpha-D-pentos-2-ene; dTDP-4-oxo-2-deoxy-beta-L-xylose; dTDP-4-amino-2,4-dideoxy-beta-L-xylose; dTDP-4-methylamino-2,4-dideoxy-beta-L-xylose; dTDP-4-ethylamino-3-O-methyl-2,4-dideoxy-L-threo-pentopyranose; dTDP-3-methyl-4-oxo-alpha-D-ribopyranose; dTDP-madurosamine

The pathway described above: Polyketide sugar unit biosynthesis - Burkholderia plantarii PG1
KEGG pathway bgp00523
Class: Metabolism > Metabolism of terpenoids and polyketides

[Modules complete in this genome]
  dTDP-L-Rha biosynthesis, Glc-1P => dTDP-L-Rha (M00793)

[Related pathways]
  Novobiocin biosynthesis; Amino sugar and nucleotide sugar metabolism; Streptomycin biosynthesis
